Reactions with no subsystem in Pseudomonas fulva (strain 12-X) (part 6 of 7)
Subsystem of Path2Models BMID000000141658, a genome-scale metabolic model of Pseudomonas fulva (strain 12-X). It holds 925 reactions and 702 genes.

634. MNXR61920_i, EC 1.1.2.4
   2 H(+) + 2 a reduced c-type cytochrome + pyruvate ⇌ 2 ferricytochrome c + (R)-lactate  (intracellular)
   Genes: MetaCyc_GHQV_1116_MONOMER or MetaCyc_GHQV_4372_MONOMER or MetaCyc_GHQV_4436_MONOMER

635. MNXR61999_i, EC 1.1.2.3
   (S)-lactate + 2 ferricytochrome c ⇌ 2 a reduced c-type cytochrome + pyruvate  (intracellular)
   Genes: MetaCyc_GHQV_3683_MONOMER

636. 3-mercaptopyruvate:cyanide sulfurtransferase (MNXR3449_i), EC 2.8.1.2
   H(+) + pyruvate + isothiocyanic acid ⇌ H(+) + 3-mercaptopyruvate + hydrogen cyanide  (intracellular)
   Genes: MetaCyc_GHQV_2497_MONOMER

637. MNXR22557_i
   pyruvate + hydroxylamine ⇌ H2O + pyruvate oxime  (intracellular)

638. MNXR61613_i, EC 2.7.3.9
   pyruvate + 3'-phospho-L-histidine ⇌ a [protein]-L-histidine + phosphoenolpyruvate  (intracellular)
   Genes: MetaCyc_GHQV_614_MONOMER or MetaCyc_GHQV_2234_MONOMER or MetaCyc_GHQV_4358_MONOMER

639. MNXR19579_i, EC 2.7.13.3
   H(+) + a protein N-phospho-L-histidine + ADP ⇌ ATP + a [protein]-L-histidine  (intracellular)
   Genes: MetaCyc_GHQV_935_MONOMER or MetaCyc_GHQV_1665_MONOMER or MetaCyc_GHQV_1708_MONOMER or MetaCyc_GHQV_2475_MONOMER or MetaCyc_GHQV_3354_MONOMER

640. MNXR62005_i, EC 2.7.1.69
   3'-phospho-L-histidine + alpha-lactose ⇌ lactose 6-phosphate + a [protein]-L-histidine  (intracellular)
   Genes: MetaCyc_GHQV_2232_MONOMER

641. MNXR61950_i, EC 2.7.1.69
   H2O + a [protein]-L-histidine + D-fructofuranose 1-phosphate(2-) ⇌ keto-D-fructose + 3'-phospho-L-histidine  (intracellular)
   Genes: MetaCyc_GHQV_2232_MONOMER

642. MNXR19200_i, EC 1.1.99.28
   beta-D-glucose + keto-D-fructose ⇌ D-glucono-1,5-lactone + D-glucitol  (intracellular)
   Genes: MetaCyc_GHQV_1683_MONOMER

643. MNXR61962_i, EC 5.3.1.5
   D-glucopyranose ⇌ keto-D-fructose  (intracellular)
   Genes: MetaCyc_GHQV_2653_MONOMER

644. MNXR37417_i, EC 2.7.1.4
   H(+) + ADP + beta-D-fructofuranose 6-phosphate(2-) ⇌ keto-D-fructose + ATP  (intracellular)
   Genes: MetaCyc_GHQV_4412_MONOMER

645. MNXR61610_i, EC 2.7.1.69
   sucrose + 3'-phospho-L-histidine ⇌ a [protein]-L-histidine + sugar phosphate  (intracellular)
   Genes: MetaCyc_GHQV_2232_MONOMER

646. MNXR63889_i
   H(+) + ADP + 3-(3-sn-phosphatidyl)-sn-glycerol 1-phosphate ⇌ ATP + sn-glycerol 3-phosphate(2-)  (intracellular)
   Genes: MetaCyc_GHQV_2976_MONOMER

647. ADP-glucose:sn-glycerol-3-phosphate 2-b-D-glucosyltransferase (MNXR16024_i), EC 2.4.1.213
   H(+) + 2-O-(beta-D-glucosyl)-sn-glycerol 3-phosphate(2-) + ADP ⇌ ADP-D-glucose + sn-glycerol 3-phosphate(2-)  (intracellular)
   Genes: MetaCyc_GHQV_2712_MONOMER

648. MNXR61972_i, EC 2.4.1.21
   ADP + alpha-D-glucose ⇌ ADP-D-glucose + alpha-D-glucose  (intracellular)
   Genes: MetaCyc_GHQV_2839_MONOMER

649. MNXR14470_i, EC 3.2.1.-, 3.2.1.20, 3.2.1.3
   H2O + nigerose ⇌ 2 alpha-D-glucose  (intracellular)
   Genes: MetaCyc_GHQV_598_MONOMER or MetaCyc_GHQV_1949_MONOMER or MetaCyc_GHQV_2959_MONOMER

650. MNXR63885_i, EC 2.4.1.1
   phosphate + alpha-D-glucose ⇌ alpha-D-glucose 1-phosphate(2-) + alpha-D-glucose  (intracellular)
   Genes: MetaCyc_GHQV_2874_MONOMER

651. MNXR61734_i, EC 3.2.1.1, 3.2.1.98
   H2O + alpha-D-glucose ⇌ alpha-maltohexaose + alpha-D-glucose  (intracellular)
   Genes: MetaCyc_GHQV_2865_MONOMER

652. MNXR61869_i, EC 3.2.1.1
   H2O + alpha-D-glucose ⇌ alpha-maltopentaose + alpha-D-glucose  (intracellular)
   Genes: MetaCyc_GHQV_2865_MONOMER

653. alpha,alpha-trehalose:phosphate alpha-D-glucosyltransferase (MNXR33869_i), EC 2.4.1.231
   alpha,alpha-trehalose + phosphate ⇌ alpha-D-glucose 1-phosphate(2-) + alpha-D-glucose  (intracellular)
   Genes: MetaCyc_GHQV_1838_MONOMER or MetaCyc_GHQV_2864_MONOMER

654. MNXR39720_i, EC 3.2.1.20
   H2O + alpha-maltotriose ⇌ beta-maltose + alpha-D-glucose  (intracellular)

655. MNXR61672_i, EC 3.2.1.1
   starch + H2O ⇌ glucose + beta-maltose  (intracellular)
   Genes: MetaCyc_GHQV_2865_MONOMER

656. MNXR62565_i, EC 3.2.1.-
   starch + H2O ⇌ D-glucopyranose + linear maltodextrin + beta-maltose  (intracellular)
   Genes: MetaCyc_GHQV_2865_MONOMER

657. 1,4-alpha-D-Glucan:orthophosphate alpha-D-glucosyltransferase (MNXR59286_i), EC 2.4.1.1
   linear maltodextrin + phosphate ⇌ linear maltodextrin + alpha-D-glucose 1-phosphate(2-)  (intracellular)
   Genes: MetaCyc_GHQV_2874_MONOMER

658. MNXR63227_i, EC 3.2.1.68
   H2O + glycogen ⇌ linear maltodextrin  (intracellular)
   Genes: MetaCyc_GHQV_2844_MONOMER

659. MNXR61837_i, EC 5.4.99.15
   linear maltodextrin ⇌ a maltooligosyl-trehalose  (intracellular)
   Genes: MetaCyc_GHQV_2842_MONOMER

660. MNXR61690_i, EC 3.2.1.141
   alpha,alpha-trehalose + linear maltodextrin ⇌ a maltooligosyl-trehalose  (intracellular)
   Genes: MetaCyc_GHQV_2865_MONOMER or MetaCyc_GHQV_2840_MONOMER

661. MNXR62566_i, EC 2.4.1.25
   linear maltodextrin + alpha-D-glucose ⇌ linear maltodextrin + beta-maltose  (intracellular)
   Genes: MetaCyc_GHQV_2841_MONOMER

662. MNXR36980_i, EC 5.4.99.16
   alpha,alpha-trehalose ⇌ beta-maltose  (intracellular)
   Genes: MetaCyc_GHQV_1838_MONOMER or MetaCyc_GHQV_2864_MONOMER

663. MNXR36903_i, EC 3.2.1.68
   H2O + a 1-6-α-D-glucan ⇌ a 1-6-α-D-glucan + beta-maltose  (intracellular)
   Genes: MetaCyc_GHQV_2844_MONOMER

664. MNXR39730_i, EC 2.4.1.25
   beta-D-glucose + alpha-maltotetraose ⇌ alpha-maltotriose + beta-maltose  (intracellular)
   Genes: MetaCyc_GHQV_2841_MONOMER

665. MNXR37180_i, EC 2.3.1.79
   CoA + 1-O-acetylmaltose ⇌ acetyl-CoA(4-) + beta-maltose  (intracellular)
   Genes: MetaCyc_GHQV_4212_MONOMER

666. acetyl-CoA:phosphinothricin N-acetyltransferase (MNXR8812_i), EC 2.3.1.183
   H(+) + CoA + N-acetylphosphinatothricinate(2-) ⇌ acetyl-CoA(4-) + phosphinothricin(1-)  (intracellular)
   Genes: MetaCyc_GHQV_1284_MONOMER or MetaCyc_GHQV_4160_MONOMER

667. MNXR63950_i, EC 2.3.1.16, 2.3.1.n11
   CoA + 3-oxo-5,6-dehydrosuberyl-CoA ⇌ acetyl-CoA(4-) + 2,3-dehydroadipyl-CoA  (intracellular)
   Genes: MetaCyc_GHQV_1327_MONOMER

668. MNXR63951_i, EC 4.2.1.17
   H2O + 2,3-dehydroadipyl-CoA ⇌ 3-hydroxyadipyl-CoA  (intracellular)
   Genes: MetaCyc_GHQV_1320_MONOMER or MetaCyc_GHQV_1744_MONOMER or MetaCyc_GHQV_2296_MONOMER or MetaCyc_GHQV_2402_MONOMER or MetaCyc_GHQV_2723_MONOMER or MetaCyc_GHQV_3326_MONOMER or MetaCyc_GHQV_4123_MONOMER

669. MNXR1597_i, EC 2.3.1.57, 2.6.1.29
   H(+) + CoA + N(1)-acetylsperminium(3+) ⇌ acetyl-CoA(4-) + spermine(4+)  (intracellular)
   Genes: MetaCyc_GHQV_401_MONOMER

670. MNXR4886_i, EC 2.3.1.57
   H(+) + CoA + N(1)-acetylspermidine ⇌ spermidine(3+) + acetyl-CoA(4-)  (intracellular)
   Genes: MetaCyc_GHQV_401_MONOMER

671. MNXR20296_i, EC 2.3.1.57
   H(+) + CoA + Aliphatic-N-Acetyl-Diamines ⇌ an aliphatic α,ω-diamine + acetyl-CoA(4-)  (intracellular)
   Genes: MetaCyc_GHQV_401_MONOMER

672. MNXR22346_i, EC 3.1.2.-
   H2O + 3-[(3aS,4S,5R,7aS)-5-hydroxy-7a-methyl-1-oxo-octahydro-1H-inden-4-yl]-3-oxopropanoyl-CoA ⇌ H(+) + 3-[(3aS,4S,5R,7aS)-5-hydroxy-7a-methyl-1-oxo-octahydro-1H-indene-4-carboxylate + acetyl-CoA(4-)  (intracellular)

673. MNXR39737_i, EC 2.4.1.1
   alpha-maltotriose + alpha-D-glucose 1-phosphate(2-) ⇌ alpha-maltotetraose + phosphate  (intracellular)
   Genes: MetaCyc_GHQV_2874_MONOMER

674. MNXR37145_i, EC 2.4.1.1
   alpha-maltotetraose + alpha-D-glucose 1-phosphate(2-) ⇌ glycogen + phosphate  (intracellular)
   Genes: MetaCyc_GHQV_2874_MONOMER

675. MNXR61973_i, EC 2.4.1.1
   limit dextrin + alpha-D-glucose 1-phosphate(2-) ⇌ glycogen + phosphate  (intracellular)
   Genes: MetaCyc_GHQV_2874_MONOMER

676. MNXR61970_i, EC 2.4.1.18
   alpha-D-glucose ⇌ glycogen  (intracellular)
   Genes: MetaCyc_GHQV_2863_MONOMER

677. MNXR22897_i, EC 2.4.1.18
   glycogen ⇌ a glucosylated glycogenin  (intracellular)

678. MNXR63884_i, EC 3.2.1.33
   H2O + limit dextrin ⇌ alpha-maltotetraose + a debranched limit dextrin  (intracellular)
   Genes: MetaCyc_GHQV_2844_MONOMER

679. MNXR37839_i, EC 2.4.1.1
   alpha-D-glucose 1-phosphate(2-) ⇌ a debranched limit dextrin + phosphate  (intracellular)
   Genes: MetaCyc_GHQV_2874_MONOMER

680. MNXR19762_i, EC 3.2.1.33
   beta-D-glucose + a debranched limit dextrin ⇌ a limit dextrin with short branches + H2O  (intracellular)

681. MNXR63669_i, EC 2.4.1.25
   limit dextrin ⇌ a limit dextrin with short branches  (intracellular)
   Genes: MetaCyc_GHQV_2841_MONOMER

682. MNXR62592_i, EC 2.4.1.25
   alpha-maltotriose + glucan ⇌ D-glucopyranose + glucan  (intracellular)
   Genes: MetaCyc_GHQV_2841_MONOMER

683. MNXR63785_i
   H(+) + UDP + alpha,alpha-trehalose ⇌ D-glucopyranose + UDP-D-glucose(2-)  (intracellular)
   Genes: MetaCyc_GHQV_1838_MONOMER or MetaCyc_GHQV_2864_MONOMER

684. D-Glucose-1-phosphate phosphohydrolase (MNXR33042_i), EC 3.1.3.10
   H2O + alpha-D-glucose 1-phosphate(2-) ⇌ D-glucopyranose + phosphate  (intracellular)

685. MNXR63881_i, EC 2.4.1.58
   H(+) + UDP + galactosyl-(glucosyl)3-(heptosyl)3-Kdo2-lipid A-bisphosphate ⇌ UDP-D-glucose(2-) + galactosyl-(glucosyl)2-(heptosyl)3-Kdo2-lipid A-bisphosphate  (intracellular)

686. MNXR63880_i, EC 2.4.1.73
   H(+) + UDP + galactosyl-(glucosyl)2-(heptosyl)3-Kdo2-lipid A-bisphosphate ⇌ UDP-D-glucose(2-) + galactosyl-glucosyl-(heptosyl)3-Kdo2-lipid A-bisphosphate  (intracellular)

687. MNXR63879_i, EC 2.4.1.44
   H(+) + UDP + galactosyl-glucosyl-(heptosyl)3-Kdo2-lipid A-bisphosphate ⇌ UDP-alpha-D-galactose + glucosyl-(heptosyl)3-Kdo2-lipid A-bisphosphate  (intracellular)

688. MNXR37957_i, EC 2.7.1.-
   H(+) + ADP + glucosyl-(heptosyl)3-Kdo2-lipid A-bisphosphate ⇌ ATP + glucosyl-(heptosyl)3-Kdo2-lipid A-phosphate  (intracellular)

689. MNXR37956_i, EC 2.4.-.-
   H(+) + ADP + glucosyl-(heptosyl)3-Kdo2-lipid A-phosphate ⇌ ADP-L-glycero-beta-D-manno-heptose + glucosyl-(heptosyl)2-Kdo2-lipid A-phosphate  (intracellular)
   Genes: MetaCyc_GHQV_4271_MONOMER

690. MNXR37955_i, EC 2.7.1.-
   H(+) + ADP + glucosyl-(heptosyl)2-Kdo2-lipid A-phosphate ⇌ ATP + glucosyl-(heptosyl)2-Kdo2-lipid A  (intracellular)
   Genes: MetaCyc_GHQV_4268_MONOMER

691. MNXR63878_i, EC 2.4.1.-
   H(+) + UDP + glucosyl-(heptosyl)2-Kdo2-lipid A ⇌ UDP-D-glucose(2-) + (heptosyl)2-Kdo2-lipid A  (intracellular)
   Genes: MetaCyc_GHQV_4269_MONOMER

692. MNXR37951_i, EC 2.-.-.-
   H(+) + ADP + (heptosyl)2-Kdo2-lipid A ⇌ ADP-L-glycero-beta-D-manno-heptose + heptosyl-Kdo2-lipid A  (intracellular)
   Genes: MetaCyc_GHQV_4271_MONOMER

693. MNXR24189_i
   H(+) + heptosyl-Kdo2-lipid IVA + ADP ⇌ (KDO)2-lipid IVA + ADP-L-glycero-beta-D-manno-heptose  (intracellular)
   Genes: MetaCyc_GHQV_4270_MONOMER

694. MNXR37953_i, EC 2.4.-.-
   2 H(+) + ADP-L-glycero-beta-D-manno-heptose + Kdo2-lipid A(6-) ⇌ ADP + heptosyl-Kdo2-lipid A  (intracellular)
   Genes: MetaCyc_GHQV_4270_MONOMER

695. MNXR37961_i, EC 2.4.-.-
   H(+) + ADP + lipid A-core ⇌ ADP-L-glycero-beta-D-manno-heptose + galactosyl-(glucosyl)3-(heptosyl)3-Kdo2-lipid A-bisphosphate  (intracellular)

696. MNXR37313_i
   beta-D-glucose 1-phosphate(2-) ⇌ alpha-D-glucose 1-phosphate(2-)  (intracellular)

697. MNXR37560_i, EC 2.4.1.1
   a linear malto-oligosaccharide + phosphate ⇌ a linear malto-oligosaccharide + alpha-D-glucose 1-phosphate(2-)  (intracellular)
   Genes: MetaCyc_GHQV_2874_MONOMER

698. MNXR37545_i, EC 3.2.1.68
   an exposed unphosphorylated, (α-1,6)-branched malto-oligosaccharide tail on amylopectin + H2O ⇌ a linear malto-oligosaccharide + amylopectin  (intracellular)
   Genes: MetaCyc_GHQV_2844_MONOMER

699. MNXR37629_i, EC 2.4.1.1
   a long-linear glucan + phosphate ⇌ a long-linear glucan + alpha-D-glucose 1-phosphate(2-)  (intracellular)
   Genes: MetaCyc_GHQV_2874_MONOMER

700. MNXR22480_i, EC 3.2.1.1
   H2O + a long-linear glucan ⇌ a short glucan  (intracellular)
   Genes: MetaCyc_GHQV_2865_MONOMER

701. MNXR22483_i, EC 2.4.1.25
   a long-linear glucan + alpha-D-glucose ⇌ a short glucan  (intracellular)
   Genes: MetaCyc_GHQV_2841_MONOMER

702. MNXR63373_i, EC 2.4.1.18
   alpha-D-glucose ⇌ starch  (intracellular)
   Genes: MetaCyc_GHQV_2863_MONOMER

703. MNXR22478_i, EC 3.2.1.1
   starch + H2O ⇌ a large-branched glucan  (intracellular)
   Genes: MetaCyc_GHQV_2865_MONOMER

704. MNXR63856_i
   sn-glycerol 1-phosphate(2-) + a diacylglycerol prolipoprotein ⇌ a prolipoprotein + sn-glycerol 3-phosphate(2-)  (intracellular)
   Genes: MetaCyc_GHQV_4354_MONOMER

705. MNXR61799_i, EC 3.4.23.36
   a prolipoprotein + H2O ⇌ a cleaved lipoprotein signal peptide + lipoprotein  (intracellular)
   Genes: MetaCyc_GHQV_757_MONOMER

706. RXN-13805
   hexadecanedioyl-CoA: C37H60N7O19P3S + sn-glycerol 3-phosphate(2-) ⇌ CoA + 1-C16:0-DCA-2-LPA: C19H35O9P  (intracellular)
   Genes: MetaCyc_GHQV_3585_MONOMER or MetaCyc_GHQV_4034_MONOMER

707. MNXR64198_i
   thioredoxin ⇌ thioredoxin disulfide + 2 e(-)  (intracellular)

708. MNXR61783_i, EC 3.4.21.83, 3.4.24.16, 3.4.24.70
   oligopeptide ⇌ a peptide  (intracellular)
   Genes: MetaCyc_GHQV_4441_MONOMER or MetaCyc_GHQV_2743_MONOMER or MetaCyc_GHQV_1931_MONOMER

709. MNXR61747_i, EC 3.4.11.5
   L-proline + a peptide ⇌ a L-prolyl peptide + H2O  (intracellular)
   Genes: MetaCyc_GHQV_3949_MONOMER

710. MNXR61811_i, EC 3.4.24.64
   a mitochondrial preprotein including a mitochondrial targeting sequence ⇌ a processed mitochondrial protein + a peptide  (intracellular)
   Genes: MetaCyc_GHQV_176_MONOMER

711. ATP:protein phosphotransferase (MNXR59119_i), EC 2.7.1.13, 2.7.11.1, 2.7.11.10, 2.7.11.11, 2.7.11.12, 2.7.11.13, 2.7.11.17, 2.7.11.21, 2.7.11.22, 2.7.11.24, 2.7.11.25, 2.7.11.30, 2.7.11.8, 2.7.11.9, 2.7.12.1, 2.7.12.2
   ATP + protein polypeptide chain ⇌ a phosphoprotein + ADP  (intracellular)
   Genes: MetaCyc_GHQV_4028_MONOMER or MetaCyc_GHQV_4507_MONOMER or MetaCyc_GHQV_1706_MONOMER

712. Phosphoprotein phosphohydrolase (MNXR59120_i), EC 3.1.3.16
   H2O + a phosphoprotein ⇌ protein polypeptide chain + phosphate  (intracellular)
   Genes: MetaCyc_GHQV_8_MONOMER

713. L-Leucyl-tRNA:protein leucyltransferase (MNXR59540_i), EC 2.3.2.6
   Leu-tRNA(Leu) + protein polypeptide chain ⇌ L-leucyl-protein + polynucleotide  (intracellular)
   Genes: MetaCyc_GHQV_2364_MONOMER

714. MNXR61873_i, EC 3.1.1.29
   H2O + N-substituted aminoacyl-tRNA ⇌ an N-substituted amino acid + polynucleotide  (intracellular)
   Genes: MetaCyc_GHQV_943_MONOMER

715. MNXR63935_i, EC 2.5.1.75
   Dimethylallyl diphosphate + polynucleotide ⇌ diphosphate(3-) + a tRNA containing N6-dimethylallyladenosine  (intracellular)
   Genes: MetaCyc_GHQV_4187_MONOMER

716. RXN66-480
   phytenate: C20H37O2 + ATP + CoA ⇌ phytenoyl-CoA: C41H68N7O17P3S + AMP + diphosphate(3-)  (intracellular)
   Genes: MetaCyc_GHQV_1601_MONOMER or MetaCyc_GHQV_1602_MONOMER or MetaCyc_GHQV_4121_MONOMER

717. RXN66-484
   pristanate + CoA + ATP ⇌ pristanoyl-CoA + diphosphate(3-) + AMP  (intracellular)

718. MNXR55353_i, EC 6.2.1.3
   diphosphate(3-) + (Z)-15-tetracosenoyl-CoA + AMP ⇌ CoA + ATP + nervonate  (intracellular)
   Genes: MetaCyc_GHQV_1601_MONOMER or MetaCyc_GHQV_1602_MONOMER or MetaCyc_GHQV_4121_MONOMER

719. MNXR63196_i, EC 6.3.4.19
   2 H(+) + diphosphate(3-) + AMP + a [tRNAIle2]-2-lysidine34 ⇌ a [tRNAIle2]-cytidine34 + ATP + L-lysinium(1+)  (intracellular)
   Genes: MetaCyc_GHQV_3485_MONOMER

720. MNXR64146_i, EC 6.2.1.-
   diphosphate(3-) + AMP + a (R)-2-hydroxy straight chain 2,3,4-saturated fatty acyl CoA ⇌ CoA + ATP + a (R)-2-hydroxy straight chain 2,3,4-saturated fatty acid  (intracellular)

721. MNXR14612_i, EC 2.7.7.48, 2.7.7.6
   diphosphate(3-) + RNA ⇌ RNA + ribonucleoside triphosphate  (intracellular)
   Genes: MetaCyc_GHQV_650_MONOMER or MetaCyc_GHQV_651_MONOMER or MetaCyc_GHQV_682_MONOMER

722. MNXR17217_i, EC 2.7.7.56, 2.7.7.8
   RNA + ribonucleoside diphosphate ⇌ RNA + phosphate  (intracellular)
   Genes: MetaCyc_GHQV_3651_MONOMER or MetaCyc_GHQV_300_MONOMER

723. MNXR61660_i, EC 3.1.27.1, 3.1.27.5
   RNA + H2O ⇌ a 3' phosphooligonucleotide + nucleoside 3'-phosphate  (intracellular)
   Genes: MetaCyc_GHQV_1365_MONOMER

724. 3'-Ribonucleotide phosphohydrolase (MNXR56444_i), EC 3.1.3.31, 3.1.3.6
   H2O + nucleoside 3'-phosphate ⇌ ribonucleoside + phosphate  (intracellular)
   Genes: MetaCyc_GHQV_3472_MONOMER

725. 5'-ribonucleotide phosphohydrolase (MNXR36394_i), EC 3.1.3.31, 3.1.3.5
   H2O + a nucleoside monophosphate ⇌ ribonucleoside + phosphate  (intracellular)
   Genes: MetaCyc_GHQV_1193_MONOMER or MetaCyc_GHQV_246_MONOMER

726. ATP:nucleoside-diphosphate phosphotransferase (MNXR8314_i), EC 2.7.4.6
   H(+) + ATP + ribonucleoside diphosphate ⇌ ribonucleoside triphosphate + ADP  (intracellular)
   Genes: MetaCyc_GHQV_3365_MONOMER

727. NTP phosphohydrolase (MNXR6657_i), EC 3.6.1.15, 3.6.4.13
   H2O + ribonucleoside triphosphate ⇌ 2 H(+) + ribonucleoside diphosphate + phosphate  (intracellular)
   Genes: MetaCyc_GHQV_305_MONOMER

728. MNXR38000_i, EC 2.7.7.56
   ribonucleoside diphosphate + an uncharged tRNA ⇌ a tRNA precursor with a short 3' extension + phosphate  (intracellular)
   Genes: MetaCyc_GHQV_300_MONOMER

729. MNXR19665_i, EC 3.1.26.5
   a tRNA precursor with a 5' extension and a short 3' extension ⇌ a single-stranded RNA + a tRNA precursor with a short 3' extension  (intracellular)
   Genes: MetaCyc_GHQV_1365_MONOMER or MetaCyc_GHQV_4575_MONOMER

730. MNXR19663_i, EC 3.1.26.3
   RNase III mRNA processing substrate ⇌ RNase III processing product mRNA + 2 a single-stranded RNA  (intracellular)
   Genes: MetaCyc_GHQV_1365_MONOMER or MetaCyc_GHQV_3303_MONOMER

731. MNXR19661_i, EC 3.1.26.12
   RNase E degradation substrate mRNA ⇌ a single-stranded RNA  (intracellular)
   Genes: MetaCyc_GHQV_1365_MONOMER

732. MNXR24321_i, EC 3.1.26.12
   RNase E mRNA processing substrate ⇌ RNase E processing product mRNA + a single-stranded RNA  (intracellular)
   Genes: MetaCyc_GHQV_1365_MONOMER

733. MNXR24322_i, EC 3.1.26.12
   5S rRNA + 2 a single-stranded RNA ⇌ 9S rRNA  (intracellular)
   Genes: MetaCyc_GHQV_1365_MONOMER

734. MNXR24308_i, EC 3.1.26.5
   a tRNA precursor with a 5' extension ⇌ a single-stranded RNA + an uncharged tRNA  (intracellular)
   Genes: MetaCyc_GHQV_1365_MONOMER

735. MNXR24323_i, EC 3.1.26.12
   RNase G degradation substrate mRNA ⇌ 2 a single-stranded RNA  (intracellular)
   Genes: MetaCyc_GHQV_1365_MONOMER

736. MNXR38002_i, EC 3.1.13.5
   a tRNA precursor with a short 3' extension ⇌ an uncharged tRNA + a nucleoside monophosphate  (intracellular)
   Genes: MetaCyc_GHQV_1922_MONOMER

737. MNXR37944_i, EC 3.1.13.1
   a tRNA precursor with a 5' extension and a long 3' trailer ⇌ a tRNA precursor with a 5' extension + a nucleoside monophosphate  (intracellular)
   Genes: MetaCyc_GHQV_4177_MONOMER

738. MNXR37999_i, EC 2.7.7.56
   ribonucleoside diphosphate + a tRNA precursor with a 5' extension ⇌ a tRNA precursor with a 5' extension and a short 3' extension + phosphate  (intracellular)
   Genes: MetaCyc_GHQV_300_MONOMER

739. MNXR24313_i, EC 3.1.26.12
   a polycistronic tRNA precursor ⇌ a tRNA precursor with a 5' extension and a short 3' extension + a polycistronic tRNA precursor  (intracellular)
   Genes: MetaCyc_GHQV_1365_MONOMER

740. MNXR37998_i, EC 3.1.13.1
   a tRNA precursor with a 5' extension and a long 3' trailer ⇌ a tRNA precursor with a 5' extension and a short 3' extension + a nucleoside monophosphate  (intracellular)
   Genes: MetaCyc_GHQV_1365_MONOMER

741. MNXR38001_i, EC 3.1.13.5
   a tRNA precursor with a 5' extension and a short 3' extension ⇌ a tRNA precursor with a 5' extension + a nucleoside monophosphate  (intracellular)
   Genes: MetaCyc_GHQV_1922_MONOMER

742. MNXR61634_i, EC 3.1.11.1
   H2O + DNA ⇌ DNA + a nucleoside monophosphate  (intracellular)
   Genes: MetaCyc_GHQV_997_MONOMER

743. MNXR37948_i, EC 3.1.11.-
   DNA ⇌ a nucleoside monophosphate  (intracellular)
   Genes: MetaCyc_GHQV_4213_MONOMER

744. MNXR61639_i, EC 3.1.13.3
   H2O + oligonucleotide ⇌ a nucleoside monophosphate  (intracellular)
   Genes: MetaCyc_GHQV_4193_MONOMER

745. RXN0-7023
   RNase R degradation substrate RNA: + H2O ⇌ a nucleoside monophosphate + a diribonucleotide:  (intracellular)
   Genes: MetaCyc_GHQV_4177_MONOMER

746. MNXR62054_i, EC 3.6.1.9
   H2O + a dinucleotide (nucleic acid) ⇌ 2 H(+) + 2 a nucleoside monophosphate  (intracellular)
   Genes: MetaCyc_GHQV_1776_MONOMER

747. MNXR36848_i, EC 3.1.13.1
   a nucleoside monophosphate ⇌ RNase II degradation substrate mRNA  (intracellular)
   Genes: MetaCyc_GHQV_1365_MONOMER

748. MNXR36846_i, EC 3.1.11.2
   DNA ⇌ DNA + a nucleoside monophosphate  (intracellular)
   Genes: MetaCyc_GHQV_188_MONOMER or MetaCyc_GHQV_2557_MONOMER

749. MNXR61640_i, EC 3.1.13.5
   a nucleoside monophosphate + polynucleotide ⇌ a tRNA precursor  (intracellular)
   Genes: MetaCyc_GHQV_1922_MONOMER

750. MNXR24844_i, EC 2.7.7.72
   ATP + a tRNA precursor + 2 CTP(3-) ⇌ 3 diphosphate(3-) + a tRNA containing a 3' CCA end  (intracellular)
   Genes: MetaCyc_GHQV_4031_MONOMER

751. MNXR63860_i, EC 2.7.7.77
   H(+) + MoO2-molybdopterin cofactor + GTP ⇌ diphosphate(3-) + Mo(VI)-molybdopterin guanine dinucleotide  (intracellular)
   Genes: MetaCyc_GHQV_2979_MONOMER

752. MNXR63945_i, EC 3.1.7.2
   H(+) + diphosphate(3-) + GTP ⇌ H(+) + guanosine 3'-diphosphate 5'-triphosphate + H2O  (intracellular)
   Genes: MetaCyc_GHQV_296_MONOMER

753. MNXR20176_i, EC 6.3.4.15
   a biotinylated [BCCP monomer] + diphosphate(3-) + AMP ⇌ a [biotin-carboxyl-carrier protein monomer] + ATP + biotin  (intracellular)

754. MNXR20784_i, EC 6.3.4.5
   H(+) + canavaninosuccinate + diphosphate(3-) + AMP ⇌ O-ureidohomoserine + ATP + L-aspartate(1-)  (intracellular)
   Genes: MetaCyc_GHQV_1368_MONOMER

755. MNXR62985_i, EC 6.3.2.29
   ATP + L-aspartate(1-) + cyanophycin primer ⇌ ADP + phosphate + cyanophycin primer-L-aspartate  (intracellular)
   Genes: MetaCyc_GHQV_2005_MONOMER

756. MNXR61616_i, EC 2.7.7.61
   2 H(+) + a citrate lyase apo-[acyl-carrier protein] + 2'-(5''-triphosphoribosyl)-3'-dephospho-CoA ⇌ diphosphate(3-) + a citrate lyase holo-[acyl-carrier protein]  (intracellular)

757. MNXR21418_i, EC 2.7.7.80
   a carboxy-adenylated small subunit of molybdopterin synthase + diphosphate(3-) ⇌ a small subunit of molybdopterin synthase + ATP  (intracellular)

758. MNXR63502_i, EC 2.7.7.75
   H(+) + ATP + molybdopterin(3-) ⇌ diphosphate(3-) + adenylyl-molybdopterin  (intracellular)

759. adenylyl-molybdopterin:molybdate molybdate transferase (AMP-forming) (MNXR61222_i), EC 2.10.1.1
   H(+) + molybdic acid + adenylyl-molybdopterin ⇌ 3 H(+) + AMP + H2O + MoO2-molybdopterin cofactor  (intracellular)
   Genes: MetaCyc_GHQV_2977_MONOMER

760. MNXR20777_i, EC 6.5.1.4
   diphosphate(3-) + Cyclic-Phosphate-Terminated-RNAs + AMP ⇌ 3-Prime-Phosphate-Terminated-RNAs + ATP  (intracellular)
   Genes: MetaCyc_GHQV_3803_MONOMER

761. MNXR63929_i, EC 3.6.1.-
   H2O + messenger RNA ⇌ diphosphate(3-) + an mRNA with a 5'-monophosphate  (intracellular)
   Genes: MetaCyc_GHQV_4359_MONOMER

762. MNXR62071_i, EC 2.7.7.19
   ATP + messenger RNA ⇌ diphosphate(3-) + messenger RNA  (intracellular)
   Genes: MetaCyc_GHQV_983_MONOMER

763. MNXR24126_i
   diphosphate(3-) + AMP + a tRNA 2-thiouridine34 + a [TusE sulfur carrier protein]-L-cysteine ⇌ a tRNA uridine34 + a [TusE sulfur carrier protein]-S-sulfanylcysteine + ATP  (intracellular)
   Genes: MetaCyc_GHQV_2356_MONOMER

764. diphosphate phosphohydrolase (MNXR4373_i), EC 3.6.1.1
   H(+) + 2 phosphate ⇌ diphosphate(3-) + H2O  (intracellular)
   Genes: MetaCyc_GHQV_763_MONOMER

765. MNXR23630_i, EC 2.7.7.66
   diphosphate(3-) + a malonate decarboxylase holo-[acyl-carrier-protein] ⇌ a malonate decarboxylase apo-[acyl-carrier protein] + 2'-(5''-triphosphoribosyl)-3'-dephospho-CoA  (intracellular)
   Genes: MetaCyc_GHQV_1386_MONOMER

766. ATP:3'-dephospho-CoA 5-triphosphoribosyltransferase (MNXR55961_i), EC 2.7.8.25
   adenine + 2'-(5''-triphosphoribosyl)-3'-dephospho-CoA ⇌ ATP + 3'-dephospho-CoA(2-)  (intracellular)
   Genes: MetaCyc_GHQV_1382_MONOMER

767. GTP:GTP guanylyltransferase (MNXR8828_i), EC 2.7.7.65
   2 diphosphate(3-) + c-di-GMP(2-) ⇌ 2 GTP  (intracellular)
   Genes: MetaCyc_GHQV_275_MONOMER or MetaCyc_GHQV_735_MONOMER or MetaCyc_GHQV_1054_MONOMER or MetaCyc_GHQV_1088_MONOMER or MetaCyc_GHQV_1182_MONOMER or MetaCyc_GHQV_1201_MONOMER or MetaCyc_GHQV_1233_MONOMER or MetaCyc_GHQV_1342_MONOMER or MetaCyc_GHQV_1407_MONOMER or MetaCyc_GHQV_1795_MONOMER or MetaCyc_GHQV_1800_MONOMER or MetaCyc_GHQV_2037_MONOMER or MetaCyc_GHQV_2513_MONOMER or MetaCyc_GHQV_3025_MONOMER or MetaCyc_GHQV_3060_MONOMER or MetaCyc_GHQV_3263_MONOMER or MetaCyc_GHQV_3333_MONOMER or MetaCyc_GHQV_3343_MONOMER or MetaCyc_GHQV_3836_MONOMER or MetaCyc_GHQV_3917_MONOMER

768. Deoxynucleoside triphosphate:DNA deoxynucleotidyltransferase (MNXR59141_i), EC 2.7.7.31, 2.7.7.49, 2.7.7.7
   2'-deoxyribonucleoside triphosphate + DNA ⇌ diphosphate(3-) + DNA  (intracellular)
   Genes: MetaCyc_GHQV_2889_MONOMER or MetaCyc_GHQV_4213_MONOMER or MetaCyc_GHQV_4393_MONOMER or MetaCyc_GHQV_2_MONOMER or MetaCyc_GHQV_1502_MONOMER or MetaCyc_GHQV_1511_MONOMER or MetaCyc_GHQV_2294_MONOMER or MetaCyc_GHQV_3259_MONOMER or MetaCyc_GHQV_3487_MONOMER or MetaCyc_GHQV_3531_MONOMER

769. MNXR36914_i, EC 3.2.2.23
   DNA + 2,6-diamino-5-formamido-4-hydroxypyrimidine ⇌ a DNA containing ring-opened 7-methylguanine + H2O  (intracellular)
   Genes: MetaCyc_GHQV_166_MONOMER

770. MNXR61647_i, EC 3.1.21.7
   H2O + DNA ⇌ a 5'-phospho terminated DNA + a 3'-hydroxy terminated DNA  (intracellular)
   Genes: MetaCyc_GHQV_794_MONOMER

771. MNXR61655_i, EC 3.1.26.4
   H2O + a RNA-DNA hybrid ⇌ DNA + a nucleoside monophosphate  (intracellular)
   Genes: MetaCyc_GHQV_2293_MONOMER or MetaCyc_GHQV_3488_MONOMER

772. MNXR20434_i, EC 2.7.7.42
   ATP + a glutamine synthase ⇌ diphosphate(3-) + adenylyl-glutamine synthase  (intracellular)
   Genes: MetaCyc_GHQV_4272_MONOMER

773. MNXR24306_i, EC 3.1.26.12
   a polycistronic tRNA precursor ⇌ a polycistronic tRNA precursor + a tRNA precursor with a 5' extension and a long 3' trailer  (intracellular)
   Genes: MetaCyc_GHQV_1365_MONOMER

774. MNXR61880_i, EC 2.3.2.8
   protein polypeptide chain + Arg-tRNA(Arg) ⇌ tRNA(Arg) + a [protein]-L-arginine  (intracellular)
   Genes: MetaCyc_GHQV_2363_MONOMER

775. MNXR57541_i, EC 2.1.1.221
   H(+) + S-adenosyl-L-homocysteine + N1-methylguanine9 in tRNA ⇌ guanine9 in tRNA + S-adenosyl-L-methionine  (intracellular)
   Genes: MetaCyc_GHQV_1070_MONOMER

776. MNXR57540_i, EC 2.1.1.228
   H(+) + S-adenosyl-L-homocysteine + N1-methylguanine37 in tRNA ⇌ guanine37 in tRNA + S-adenosyl-L-methionine  (intracellular)
   Genes: MetaCyc_GHQV_1070_MONOMER

777. MNXR19361_i, EC 2.1.1.77
   H(+) + S-adenosyl-L-homocysteine + a protein L-β-isoaspartate α-methyl ester ⇌ S-adenosyl-L-methionine + a [protein]-L-β-isoaspartate  (intracellular)
   Genes: MetaCyc_GHQV_3471_MONOMER

778. MNXR62024_i, EC 1.3.8.-
   H(+) + isobutyryl-CoA + FAD ⇌ H(+) + FADH2 + methylacrylyl-CoA  (intracellular)
   Genes: MetaCyc_GHQV_1742_MONOMER

779. MNXR62029_i, EC 4.2.1.17
   H2O + methylacrylyl-CoA ⇌ 3-hydroxy-2-methylpropanoyl-CoA(4-)  (intracellular)
   Genes: MetaCyc_GHQV_1320_MONOMER or MetaCyc_GHQV_1744_MONOMER or MetaCyc_GHQV_2296_MONOMER or MetaCyc_GHQV_2402_MONOMER or MetaCyc_GHQV_2723_MONOMER or MetaCyc_GHQV_3326_MONOMER or MetaCyc_GHQV_4123_MONOMER

780. 3-Hydroxy-2-methylpropanoyl-CoA hydrolase (MNXR5724_i), EC 3.1.2.4
   H(+) + CoA + 3-hydroxy-2-isobutyrate ⇌ 3-hydroxy-2-methylpropanoyl-CoA(4-) + H2O  (intracellular)
   Genes: MetaCyc_GHQV_3327_MONOMER

781. MNXR22911_i, EC 4.2.1.119
   H2O + a trans-2-enoyl-CoA ⇌ a (3R)-3-hydroxyacyl-CoA  (intracellular)
   Genes: MetaCyc_GHQV_1320_MONOMER or MetaCyc_GHQV_1744_MONOMER or MetaCyc_GHQV_2296_MONOMER or MetaCyc_GHQV_2402_MONOMER or MetaCyc_GHQV_2723_MONOMER or MetaCyc_GHQV_3326_MONOMER or MetaCyc_GHQV_4123_MONOMER